Lysine biosynthesis in Listeria monocytogenes serotype 1/2a str. 95-0093
Subsystem of 1196177.3 (emmamglass/PATHGENN), a genome-scale metabolic model of Listeria monocytogenes serotype 1/2a str. 95-0093. It holds 12 reactions and 19 genes.
The model file names no subsystems; reactions are grouped by the subsystem or pathway that their identifiers have in BiGG, VMH, KEGG or MetaCyc, so a group may be only a fragment of its pathway.
Gene identifiers with a prefix, such as lmn:LM5578_0310, appear to be sequence matches in KEGG and can belong to other species.

1. N-Succinyl-LL-2,6-diaminoheptanedioate amidohydrolase (rxn01973_c), EC 3.5.1.18
   N-Succinyl-L-2,6-diaminopimelate + H2O <-> Succinate + LL-2,6-Diaminopimelate  (cytosol)
   Genes: lmn:LM5578_0310 or lmn:LM5578_1767 or skl:C7J89_02830 or lacy:A4V08_35160

2. N6-Acetyl-LL-2,6-diaminoheptanedioate amidohydrolase (rxn01972_c), EC 3.5.1.47
   N-acetyl-LL-2,6-diaminopimelate + H2O <-> LL-2,6-Diaminopimelate + Acetate  (cytosol)
   Genes: lmo:lmo1012

3. DAPE (rxn27789_c), EC 5.1.1.7
   LL-2,6-Diaminopimelate <-> meso-2,6-Diaminopimelate  (cytosol)
   Genes: lmo:lmo2018

4. DAP-decarboxylase (rxn27788_c), EC 4.1.1.20
   meso-2,6-Diaminopimelate + H+ -> L-Lysine + CO2  (cytosol)
   Genes: lmn:LM5578_2153

5. Udp-N-Acetylmuramoyl-L-Alanyl-D-Glutamate:(L)-Meso-2,6-Diaminoheptanedioate Gamma-Ligase (Adp-Forming) (rxn02011_c), EC 6.3.2.13
   ATP + meso-2,6-Diaminopimelate + UDP-N-acetylmuramoyl-L-alanyl-D-glutamate -> UDP-N-acetylmuramoyl-L-alanyl-D-gamma-glutamyl-meso-2-6-diaminopimelate + ADP + Phosphate + H+  (cytosol)
   Genes: lmn:LM5578_2241

6. UDP-N-acetylmuramoyl-L-alanyl-D-glutamyl-meso-2,6-diaminopimeloyl-D-alanyl-D-alanine synthetase (rxn13914_c), EC 6.3.2.10, 6.3.2.15
   UDP-N-acetylmuramoyl-L-alanyl-D-gamma-glutamyl-meso-2-6-diaminopimelate + ATP + Ala-Ala <-> ADP + Phosphate + H+ + UDP-N-acetylmuramoyl-L-alanyl-D-glutamyl-6-carboxy-L-lysyl-D-alanyl- D-alanine  (cytosol)
   Genes: kim:G3T16_04170 or hmo:HM1_1592 or lmn:LM5578_0935 or halk:CUU95_12670 or dsf:UWK_01734

7. Acetyl-L,L-diaminopimelate aminotransferase (rxn03086_c), EC 2.6.1.-
   2-Oxoglutarate + N-acetyl-LL-2,6-diaminopimelate <-> L-2-Acetamido-6-oxopimelate + L-Glutamate  (cytosol)
   Genes: lmn:LM5578_1088

8. N-Succinyl-L-2,6-Diaminoheptanedioate:2-Oxoglutarate Amino-Transferase (rxn03087_c), EC 2.6.1.17
   2-Oxoglutarate + N-Succinyl-L-2,6-diaminopimelate <-> N-Succinyl-L-2-amino-6-oxopimelate + L-Glutamate  (cytosol)
   Genes: lmo:lmo1588

9. 2-Aminoadipic Aminotransferase (rxn17384_c), EC 2.6.1.39
   L-2-Aminoadipate + 2-Oxoglutarate <-> 2-Oxoadipate + L-Glutamate  (cytosol)
   Genes: clb:Clo1100_2190 or lmoe:BN418_2525

10. Acetyl-CoA:L-2,3,4,5-tetrahydrodipicolinate N2-acetyltransferase (rxn03030_c), EC 2.3.1.89
   H2O + Acetyl-CoA + tetrahydrodipicolinate <-> L-2-Acetamido-6-oxopimelate + CoA  (cytosol)
   Genes: lmo:lmo1011

11. (S)-2,3,4,5-tetrahydropyridine-2,6-dicarboxylate:NAD(P)+ oxidoreductase (rxn27816_c), EC 1.3.1.26
   tetrahydrodipicolinate + NAD <-> Dihydrodipicolinate + NADH + H+  (cytosol)
   Genes: lmo:lmo1907

12. (S)-2,3,4,5-tetrahydropyridine-2,6-dicarboxylate:NAD(P)+ oxidoreductase (rxn27815_c), EC 1.3.1.26
   NADP + tetrahydrodipicolinate <-> NADPH + H+ + Dihydrodipicolinate  (cytosol)
   Genes: lmo:lmo1907